ATLASmodel_new (apachecolab/GEM-Generation-Pipeline): Reactions with no subsystem (part 101 of 453)
Organism: an organism or community that the file does not name
133845 reactions.

22014. R21494
   NADH|DPNH|Reducednicotinamide adenine dinucleotide| + Oxygen + H+ + Colneleate <=> 2 H2O + NAD+|NAD|Nicotinamideadenine dinucleotide|DPN|Diphosphopyridinenucleotide|Nadide| + Colnelenic acid

22015. R132935
   (8E,10S,12Z,15Z)-10-Hydroperoxyoctadeca-8,12,15-trienoate <=> H2O + Colnelenic acid

22016. R15608
   NADH|DPNH|Reducednicotinamide adenine dinucleotide| + Oxygen + H+ + Neoabietal <=> H2O + NAD+|NAD|Nicotinamideadenine dinucleotide|DPN|Diphosphopyridinenucleotide|Nadide| + Neoabietic acid

22017. R15609
   NADH|DPNH|Reducednicotinamide adenine dinucleotide| + Oxygen + H+ + Levopimarinal <=> H2O + NAD+|NAD|Nicotinamideadenine dinucleotide|DPN|Diphosphopyridinenucleotide|Nadide| + Levopimaric acid

22018. R15611
   NADH|DPNH|Reducednicotinamide adenine dinucleotide| + Oxygen + H+ + Taxa-4(20),11(12)-dien-5alpha-ol <=> H2O + NAD+|NAD|Nicotinamideadenine dinucleotide|DPN|Diphosphopyridinenucleotide|Nadide| + Taxa-4(20),11(12)-dien-5alpha,13alpha-diol

22019. R15612
   NADH|DPNH|Reducednicotinamide adenine dinucleotide| + Oxygen + H+ + Taxa-4(20),11(12)-dien-5alpha-yl acetate <=> H2O + NAD+|NAD|Nicotinamideadenine dinucleotide|DPN|Diphosphopyridinenucleotide|Nadide| + Taxa-4(20),11(12)-dien-5alpha-acetoxy-10beta-ol

22020. R15613
   NADH|DPNH|Reducednicotinamide adenine dinucleotide| + Oxygen + H+ + Taxa-4(20),11(12)-dien-5alpha-acetoxy-10beta-ol <=> H2O + NAD+|NAD|Nicotinamideadenine dinucleotide|DPN|Diphosphopyridinenucleotide|Nadide| + 10beta,14beta-Dihydroxytaxa-4(20),11-dien-5alpha-yl acetate

22021. R20056
   Oxygen + 2 H+ + Taxa-4(20),11(12)-dien-5alpha-acetoxy-10beta-ol <=> H2O + 10beta,14beta-Dihydroxytaxa-4(20),11-dien-5alpha-yl acetate

22022. R15614
   NADH|DPNH|Reducednicotinamide adenine dinucleotide| + Oxygen + H+ + Gibberellin A53 aldehyde <=> H2O + NAD+|NAD|Nicotinamideadenine dinucleotide|DPN|Diphosphopyridinenucleotide|Nadide| + Gibberellin A53

22023. R15615
   NADH|DPNH|Reducednicotinamide adenine dinucleotide| + Oxygen + H+ + dTDP-3-oxo-4,6-dideoxy-D-glucose <=> H2O + NAD+|NAD|Nicotinamideadenine dinucleotide|DPN|Diphosphopyridinenucleotide|Nadide| + 3,6-Dideoxy-3-oxo-dTDP-D-glucose

22024. R15616
   NADH|DPNH|Reducednicotinamide adenine dinucleotide| + Oxygen + H+ + dTDP-3-amino-3,4,6-trideoxy-D-glucose <=> H2O + NAD+|NAD|Nicotinamideadenine dinucleotide|DPN|Diphosphopyridinenucleotide|Nadide| + dTDP-3-amino-3,6-dideoxy-D-glucose

22025. R15617
   NADH|DPNH|Reducednicotinamide adenine dinucleotide| + Oxygen + H+ + dTDP-D-desosamine <=> H2O + NAD+|NAD|Nicotinamideadenine dinucleotide|DPN|Diphosphopyridinenucleotide|Nadide| + dTDP-D-mycaminose

22026. R15618
   NADH|DPNH|Reducednicotinamide adenine dinucleotide| + Oxygen + H+ + dTDP-L-megosamine <=> H2O + NAD+|NAD|Nicotinamideadenine dinucleotide|DPN|Diphosphopyridinenucleotide|Nadide| + dTDP-D-mycaminose

22027. R15620
   NADH|DPNH|Reducednicotinamide adenine dinucleotide| + Oxygen + H+ + dTDP-2,6-dideoxy-L-erythro-hexos-3-ulose <=> H2O + NAD+|NAD|Nicotinamideadenine dinucleotide|DPN|Diphosphopyridinenucleotide|Nadide| + 3,6-Dideoxy-3-oxo-dTDP-D-glucose

22028. R15621
   NADH|DPNH|Reducednicotinamide adenine dinucleotide| + Oxygen + H+ + Myrtenal <=> H2O + NAD+|NAD|Nicotinamideadenine dinucleotide|DPN|Diphosphopyridinenucleotide|Nadide| + Myrtenic acid

22029. R15622
   NADH|DPNH|Reducednicotinamide adenine dinucleotide| + Oxygen + H+ + 10-Deoxymethymycin <=> H2O + NAD+|NAD|Nicotinamideadenine dinucleotide|DPN|Diphosphopyridinenucleotide|Nadide| + Methymycin

22030. R15623
   NADH|DPNH|Reducednicotinamide adenine dinucleotide| + Oxygen + H+ + 10-Deoxymethymycin <=> H2O + NAD+|NAD|Nicotinamideadenine dinucleotide|DPN|Diphosphopyridinenucleotide|Nadide| + Neomethymycin

22031. R15624
   NADH|DPNH|Reducednicotinamide adenine dinucleotide| + Oxygen + H+ + Neomethymycin <=> H2O + NAD+|NAD|Nicotinamideadenine dinucleotide|DPN|Diphosphopyridinenucleotide|Nadide| + Novamethymycin

22032. R14572
   NADPH + Oxygen + H+ + Neomethymycin <=> H2O + NADP+|NADP|Nicotinamideadenine dinucleotide phosphate|beta-Nicotinamideadenine dinucleotide phosphate|TPN|Triphosphopyridinenucleotide| + Novamethymycin

22033. R14573
   NADPH + Oxygen + H+ + Methymycin <=> H2O + NADP+|NADP|Nicotinamideadenine dinucleotide phosphate|beta-Nicotinamideadenine dinucleotide phosphate|TPN|Triphosphopyridinenucleotide| + Novamethymycin

22034. R15625
   NADH|DPNH|Reducednicotinamide adenine dinucleotide| + Oxygen + H+ + Methymycin <=> H2O + NAD+|NAD|Nicotinamideadenine dinucleotide|DPN|Diphosphopyridinenucleotide|Nadide| + Novamethymycin

22035. R20064
   Oxygen + 2 H+ + Methymycin <=> H2O + Novamethymycin

22036. R20631
   H2O + Novamethymycin <=> Oxygen + 2 H+ + Neomethymycin

22037. R14571
   NADPH + Oxygen + H+ + 10-Deoxymethymycin <=> H2O + NADP+|NADP|Nicotinamideadenine dinucleotide phosphate|beta-Nicotinamideadenine dinucleotide phosphate|TPN|Triphosphopyridinenucleotide| + Neomethymycin

22038. R6682
   NADPH + H+ + Dolichodial <=> NADP+|NADP|Nicotinamideadenine dinucleotide phosphate|beta-Nicotinamideadenine dinucleotide phosphate|TPN|Triphosphopyridinenucleotide| + Iridodial

22039. R6692
   NADP+|NADP|Nicotinamideadenine dinucleotide phosphate|beta-Nicotinamideadenine dinucleotide phosphate|TPN|Triphosphopyridinenucleotide| + Hydrocodone <=> NADPH + H+ + Codeinone

22040. R25600
   S-Adenosyl-L-methionine|S-Adenosylmethionine|AdoMet|SAM| + Morphinone <=> S-Adenosyl-L-homocysteine|S-Adenosylhomocysteine| + Codeinone

22041. R23456
   S-Adenosyl-L-methionine|S-Adenosylmethionine|AdoMet|SAM| + 2-Oxobutanoate <=> S-Adenosyl-L-homocysteine|S-Adenosylhomocysteine| + H+ + 3-Methyl-2-oxobutanoic acid

22042. R14181
   NADPH + Oxygen + H+ + 3-Methyl-2-oxobutanoic acid <=> H2O + NADP+|NADP|Nicotinamideadenine dinucleotide phosphate|beta-Nicotinamideadenine dinucleotide phosphate|TPN|Triphosphopyridinenucleotide| + 3-Hydroxy-3-methyl-2-oxobutanoic acid

22043. R16307
   NADH|DPNH|Reducednicotinamide adenine dinucleotide| + Oxygen + H+ + 3-Methyl-2-oxobutanoic acid <=> H2O + NAD+|NAD|Nicotinamideadenine dinucleotide|DPN|Diphosphopyridinenucleotide|Nadide| + 3-Hydroxy-3-methyl-2-oxobutanoic acid

22044. R15626
   NADH|DPNH|Reducednicotinamide adenine dinucleotide| + Oxygen + H+ + Narbomycin <=> H2O + NAD+|NAD|Nicotinamideadenine dinucleotide|DPN|Diphosphopyridinenucleotide|Nadide| + Pikromycin

22045. R15627
   NADH|DPNH|Reducednicotinamide adenine dinucleotide| + Oxygen + H+ + Narbomycin <=> H2O + NAD+|NAD|Nicotinamideadenine dinucleotide|DPN|Diphosphopyridinenucleotide|Nadide| + Neopikromycin

22046. R13980
   NADPH + Oxygen + H+ + Neopikromycin <=> H2O + NADP+|NADP|Nicotinamideadenine dinucleotide phosphate|beta-Nicotinamideadenine dinucleotide phosphate|TPN|Triphosphopyridinenucleotide| + Novapikromyin

22047. R14576
   NADPH + Oxygen + H+ + Pikromycin <=> H2O + NADP+|NADP|Nicotinamideadenine dinucleotide phosphate|beta-Nicotinamideadenine dinucleotide phosphate|TPN|Triphosphopyridinenucleotide| + Novapikromyin

22048. R15628
   NADH|DPNH|Reducednicotinamide adenine dinucleotide| + Oxygen + H+ + Pikromycin <=> H2O + NAD+|NAD|Nicotinamideadenine dinucleotide|DPN|Diphosphopyridinenucleotide|Nadide| + Novapikromyin

22049. R16212
   NADH|DPNH|Reducednicotinamide adenine dinucleotide| + Oxygen + H+ + Neopikromycin <=> H2O + NAD+|NAD|Nicotinamideadenine dinucleotide|DPN|Diphosphopyridinenucleotide|Nadide| + Novapikromyin

22050. R20066
   Oxygen + 2 H+ + Pikromycin <=> H2O + Novapikromyin

22051. R20630
   H2O + Novapikromyin <=> Oxygen + 2 H+ + Neopikromycin

22052. R14575
   NADPH + Oxygen + H+ + Narbomycin <=> H2O + NADP+|NADP|Nicotinamideadenine dinucleotide phosphate|beta-Nicotinamideadenine dinucleotide phosphate|TPN|Triphosphopyridinenucleotide| + Neopikromycin

22053. R20065
   Oxygen + 2 H+ + Narbomycin <=> H2O + Neopikromycin

22054. R6695
   NADPH + H+ + (9Z,11E,13E)-Octadecatrienoic acid <=> NADP+|NADP|Nicotinamideadenine dinucleotide phosphate|beta-Nicotinamideadenine dinucleotide phosphate|TPN|Triphosphopyridinenucleotide| + 9-cis,11-trans-Octadecadienoate

22055. R9641
   Oxygen + (9Z)-Octadecenoic acid <=> Hydrogen peroxide|H2O2|Oxydol| + 9-cis,11-trans-Octadecadienoate

22056. R9564
   Oxygen + (8E,10R,12Z)-10-Hydroperoxy-8,12-octadecadienoate <=> Hydrogen peroxide|H2O2|Oxydol| + (8E,10S,12Z,15Z)-10-Hydroperoxyoctadeca-8,12,15-trienoate

22057. R21498
   NADH|DPNH|Reducednicotinamide adenine dinucleotide| + Oxygen + H+ + (8E,10R,12Z)-10-Hydroperoxy-8,12-octadecadienoate <=> 2 H2O + NAD+|NAD|Nicotinamideadenine dinucleotide|DPN|Diphosphopyridinenucleotide|Nadide| + (8E,10S,12Z,15Z)-10-Hydroperoxyoctadeca-8,12,15-trienoate

22058. R15629
   NADH|DPNH|Reducednicotinamide adenine dinucleotide| + Oxygen + H+ + Deoxyanisatin <=> H2O + NAD+|NAD|Nicotinamideadenine dinucleotide|DPN|Diphosphopyridinenucleotide|Nadide| + Anisatin

22059. R15630
   NADH|DPNH|Reducednicotinamide adenine dinucleotide| + Oxygen + H+ + Cyanidin 3-O-(6-O-p-coumaroyl)glucoside <=> H2O + NAD+|NAD|Nicotinamideadenine dinucleotide|DPN|Diphosphopyridinenucleotide|Nadide| + Cyanidin 3-(6-p-caffeoyl)glucoside

22060. R13679
   NADPH + Oxygen + H+ + Pelargonidin 3-O-(6-caffeoyl-beta-D-glucoside) <=> H2O + NADP+|NADP|Nicotinamideadenine dinucleotide phosphate|beta-Nicotinamideadenine dinucleotide phosphate|TPN|Triphosphopyridinenucleotide| + Cyanidin 3-(6-p-caffeoyl)glucoside

22061. R13687
   NADPH + Oxygen + H+ + Cyanidin 3-(6-p-caffeoyl)glucoside <=> H2O + NADP+|NADP|Nicotinamideadenine dinucleotide phosphate|beta-Nicotinamideadenine dinucleotide phosphate|TPN|Triphosphopyridinenucleotide| + Delphinidin 3-O-(6-caffeoyl-beta-D-glucoside)

22062. R13688
   NADPH + Oxygen + H+ + Delphinidin 3-(6-p-coumaroyl)glucoside <=> H2O + NADP+|NADP|Nicotinamideadenine dinucleotide phosphate|beta-Nicotinamideadenine dinucleotide phosphate|TPN|Triphosphopyridinenucleotide| + Delphinidin 3-O-(6-caffeoyl-beta-D-glucoside)

22063. R15938
   NADH|DPNH|Reducednicotinamide adenine dinucleotide| + Oxygen + H+ + Cyanidin 3-(6-p-caffeoyl)glucoside <=> H2O + NAD+|NAD|Nicotinamideadenine dinucleotide|DPN|Diphosphopyridinenucleotide|Nadide| + Delphinidin 3-O-(6-caffeoyl-beta-D-glucoside)

22064. R15939
   NADH|DPNH|Reducednicotinamide adenine dinucleotide| + Oxygen + H+ + Delphinidin 3-(6-p-coumaroyl)glucoside <=> H2O + NAD+|NAD|Nicotinamideadenine dinucleotide|DPN|Diphosphopyridinenucleotide|Nadide| + Delphinidin 3-O-(6-caffeoyl-beta-D-glucoside)

22065. R21220
   4a-Hydroxytetrahydrobiopterin + Delphinidin 3-O-(6-caffeoyl-beta-D-glucoside) <=> Oxygen + Tetrahydrobiopterin + Cyanidin 3-(6-p-caffeoyl)glucoside

22066. R14732
   H2O + NADP+|NADP|Nicotinamideadenine dinucleotide phosphate|beta-Nicotinamideadenine dinucleotide phosphate|TPN|Triphosphopyridinenucleotide| + Cyanidin 3-(6-p-caffeoyl)glucoside <=> NADPH + Oxygen + H+ + Cyanidin 3-O-(6-O-p-coumaroyl)glucoside

22067. R13685
   NADPH + Oxygen + H+ + Pelargonidin 3-(6-p-coumaroyl)glucoside <=> H2O + NADP+|NADP|Nicotinamideadenine dinucleotide phosphate|beta-Nicotinamideadenine dinucleotide phosphate|TPN|Triphosphopyridinenucleotide| + Cyanidin 3-O-(6-O-p-coumaroyl)glucoside

22068. R6708
   NADPH + H+ + L-2,3-Dihydrodipicolinate <=> NADP+|NADP|Nicotinamideadenine dinucleotide phosphate|beta-Nicotinamideadenine dinucleotide phosphate|TPN|Triphosphopyridinenucleotide| + 2,3,4,5-Tetrahydrodipicolinate

22069. R9730
   Oxygen + 2,3,4,5-Tetrahydrodipicolinate <=> Hydrogen peroxide|H2O2|Oxydol| + L-2,3-Dihydrodipicolinate

22070. R132558
   (2S,4S)-4-Hydroxy-2,3,4,5-tetrahydrodipicolinate <=> H2O + L-2,3-Dihydrodipicolinate

22071. R9569
   Oxygen + Dihydrodemethylsterigmatocystin <=> Hydrogen peroxide|H2O2|Oxydol| + 6-Demethylsterigmatocystin

22072. R9574
   Oxygen + Terpendole C <=> Hydrogen peroxide|H2O2|Oxydol| + Terpendole K

22073. R9575
   Oxygen + Versicolorin B <=> Hydrogen peroxide|H2O2|Oxydol| + Versicolorin A

22074. R9576
   Oxygen + (8E,10S)-10-Hydroperoxyoctadeca-8-enoate <=> Hydrogen peroxide|H2O2|Oxydol| + (8E,10R,12Z)-10-Hydroperoxy-8,12-octadecadienoate

22075. R21502
   NADH|DPNH|Reducednicotinamide adenine dinucleotide| + Oxygen + H+ + (8E,10S)-10-Hydroperoxyoctadeca-8-enoate <=> 2 H2O + NAD+|NAD|Nicotinamideadenine dinucleotide|DPN|Diphosphopyridinenucleotide|Nadide| + (8E,10R,12Z)-10-Hydroperoxy-8,12-octadecadienoate

22076. R132934
   (8E,10R,12Z)-10-Hydroperoxy-8,12-octadecadienoate <=> H2O + Colneleate

22077. R15631
   NADH|DPNH|Reducednicotinamide adenine dinucleotide| + Oxygen + H+ + Cyanidin 3-O-(6-O-p-coumaroyl)glucoside <=> H2O + NAD+|NAD|Nicotinamideadenine dinucleotide|DPN|Diphosphopyridinenucleotide|Nadide| + Delphinidin 3-(6-p-coumaroyl)glucoside

22078. R14705
   H2O + NADP+|NADP|Nicotinamideadenine dinucleotide phosphate|beta-Nicotinamideadenine dinucleotide phosphate|TPN|Triphosphopyridinenucleotide| + Delphinidin 3-(6-p-coumaroyl)glucoside <=> NADPH + Oxygen + H+ + Cyanidin 3-O-(6-O-p-coumaroyl)glucoside

22079. R15936
   NADH|DPNH|Reducednicotinamide adenine dinucleotide| + Oxygen + H+ + Pelargonidin 3-(6-p-coumaroyl)glucoside <=> H2O + NAD+|NAD|Nicotinamideadenine dinucleotide|DPN|Diphosphopyridinenucleotide|Nadide| + Cyanidin 3-O-(6-O-p-coumaroyl)glucoside

22080. R15632
   NADH|DPNH|Reducednicotinamide adenine dinucleotide| + Oxygen + H+ + Luteoliflavan <=> H2O + NAD+|NAD|Nicotinamideadenine dinucleotide|DPN|Diphosphopyridinenucleotide|Nadide| + Luteoforol

22081. R15633
   NADH|DPNH|Reducednicotinamide adenine dinucleotide| + Oxygen + H+ + Luteoliflavan <=> H2O + NAD+|NAD|Nicotinamideadenine dinucleotide|DPN|Diphosphopyridinenucleotide|Nadide| + (+)-Catechin

22082. R15634
   NADH|DPNH|Reducednicotinamide adenine dinucleotide| + Oxygen + H+ + 7,4'-Dihydroxyflavone <=> H2O + NAD+|NAD|Nicotinamideadenine dinucleotide|DPN|Diphosphopyridinenucleotide|Nadide| + Apigenin

22083. R14195
   NADPH + Oxygen + H+ + Apigenin <=> H2O + NADP+|NADP|Nicotinamideadenine dinucleotide phosphate|beta-Nicotinamideadenine dinucleotide phosphate|TPN|Triphosphopyridinenucleotide| + Scutellarein

22084. R6709
   NADPH + H+ + D-Homo-17a-oxaandrosta-4,6-diene-3,17-dione <=> NADP+|NADP|Nicotinamideadenine dinucleotide phosphate|beta-Nicotinamideadenine dinucleotide phosphate|TPN|Triphosphopyridinenucleotide| + Testololactone

22085. R6710
   NADPH + H+ + Testolactone <=> NADP+|NADP|Nicotinamideadenine dinucleotide phosphate|beta-Nicotinamideadenine dinucleotide phosphate|TPN|Triphosphopyridinenucleotide| + Testololactone

22086. R9745
   Oxygen + Testololactone <=> Hydrogen peroxide|H2O2|Oxydol| + Testolactone

22087. R14493
   NADPH + Oxygen + H+ + Testolactone <=> H2O + NADP+|NADP|Nicotinamideadenine dinucleotide phosphate|beta-Nicotinamideadenine dinucleotide phosphate|TPN|Triphosphopyridinenucleotide| + 1-Dehydro-15alpha-hydroxytestololactone

22088. R16568
   NADH|DPNH|Reducednicotinamide adenine dinucleotide| + Oxygen + H+ + Testolactone <=> H2O + NAD+|NAD|Nicotinamideadenine dinucleotide|DPN|Diphosphopyridinenucleotide|Nadide| + 1-Dehydro-15alpha-hydroxytestololactone

22089. R20511
   Oxygen + 2 H+ + Testolactone <=> H2O + 1-Dehydro-15alpha-hydroxytestololactone

22090. R15636
   NADH|DPNH|Reducednicotinamide adenine dinucleotide| + Oxygen + H+ + Apiforol <=> H2O + NAD+|NAD|Nicotinamideadenine dinucleotide|DPN|Diphosphopyridinenucleotide|Nadide| + Luteoforol

22091. R15637
   NADH|DPNH|Reducednicotinamide adenine dinucleotide| + Oxygen + H+ + Isoformononetin <=> H2O + NAD+|NAD|Nicotinamideadenine dinucleotide|DPN|Diphosphopyridinenucleotide|Nadide| + Prunetin

22092. R15638
   NADH|DPNH|Reducednicotinamide adenine dinucleotide| + Oxygen + H+ + Dihydroceramide <=> H2O + NAD+|NAD|Nicotinamideadenine dinucleotide|DPN|Diphosphopyridinenucleotide|Nadide| + Phytoceramide

22093. R15639
   NADH|DPNH|Reducednicotinamide adenine dinucleotide| + Oxygen + H+ + (+)-Gallocatechin <=> H2O + NAD+|NAD|Nicotinamideadenine dinucleotide|DPN|Diphosphopyridinenucleotide|Nadide| + Leucodelphinidin

22094. R15640
   NADH|DPNH|Reducednicotinamide adenine dinucleotide| + Oxygen + H+ + Anemone purple anthocyanin 1 <=> H2O + NAD+|NAD|Nicotinamideadenine dinucleotide|DPN|Diphosphopyridinenucleotide|Nadide| + Anemone blue anthocyanin 3

22095. R15641
   NADH|DPNH|Reducednicotinamide adenine dinucleotide| + Oxygen + H+ + Pelargonidin 3-O-glucoside <=> H2O + NAD+|NAD|Nicotinamideadenine dinucleotide|DPN|Diphosphopyridinenucleotide|Nadide| + Chrysanthemin

22096. R15642
   NADH|DPNH|Reducednicotinamide adenine dinucleotide| + Oxygen + H+ + Peonidin 3-O-glucoside <=> H2O + NAD+|NAD|Nicotinamideadenine dinucleotide|DPN|Diphosphopyridinenucleotide|Nadide| + Petunidin 3-O-glucoside

22097. R15644
   NADH|DPNH|Reducednicotinamide adenine dinucleotide| + Oxygen + H+ + Crinine <=> H2O + NAD+|NAD|Nicotinamideadenine dinucleotide|DPN|Diphosphopyridinenucleotide|Nadide| + Hamayne

22098. R15645
   NADH|DPNH|Reducednicotinamide adenine dinucleotide| + Oxygen + H+ + ent-6beta-Hydroxybuphanisine <=> H2O + NAD+|NAD|Nicotinamideadenine dinucleotide|DPN|Diphosphopyridinenucleotide|Nadide| + Haemanthidine

22099. R15647
   NADH|DPNH|Reducednicotinamide adenine dinucleotide| + Oxygen + H+ + p-Coumaroyl quinic acid <=> H2O + NAD+|NAD|Nicotinamideadenine dinucleotide|DPN|Diphosphopyridinenucleotide|Nadide| + Chlorogenate

22100. R15648
   NADH|DPNH|Reducednicotinamide adenine dinucleotide| + Oxygen + H+ + Protorifamycin I <=> H2O + NAD+|NAD|Nicotinamideadenine dinucleotide|DPN|Diphosphopyridinenucleotide|Nadide| + Rifamycin W

22101. R15650
   NADH|DPNH|Reducednicotinamide adenine dinucleotide| + Oxygen + H+ + 7-Deoxypancratistatin <=> H2O + NAD+|NAD|Nicotinamideadenine dinucleotide|DPN|Diphosphopyridinenucleotide|Nadide| + Pancratistatin

22102. R15651
   NADH|DPNH|Reducednicotinamide adenine dinucleotide| + Oxygen + H+ + (+)-2,7-Dideoxypancratistatin <=> H2O + NAD+|NAD|Nicotinamideadenine dinucleotide|DPN|Diphosphopyridinenucleotide|Nadide| + 7-Deoxypancratistatin

22103. R13422
   NADPH + Oxygen + H+ + 7-Deoxypancratistatin <=> H2O + NADP+|NADP|Nicotinamideadenine dinucleotide phosphate|beta-Nicotinamideadenine dinucleotide phosphate|TPN|Triphosphopyridinenucleotide| + Pancratistatin

22104. R6715
   NADPH + H+ + 3-Carboxy-cis,cis-muconate <=> NADP+|NADP|Nicotinamideadenine dinucleotide phosphate|beta-Nicotinamideadenine dinucleotide phosphate|TPN|Triphosphopyridinenucleotide| + (Z)-But-1-ene-1,2,4-tricarboxylate

22105. R9731
   Oxygen + (Z)-But-1-ene-1,2,4-tricarboxylate <=> Hydrogen peroxide|H2O2|Oxydol| + 3-Carboxy-cis,cis-muconate

22106. R14456
   NADPH + Oxygen + H+ + 3-Carboxy-cis,cis-muconate <=> H2O + NADP+|NADP|Nicotinamideadenine dinucleotide phosphate|beta-Nicotinamideadenine dinucleotide phosphate|TPN|Triphosphopyridinenucleotide| + (1E,3E)-4-Hydroxybuta-1,3-diene-1,2,4-tricarboxylate

22107. R12676
   NADPH + Oxygen + H+ + 4-Carboxy-2-hydroxymuconate semialdehyde <=> H2O + NADP+|NADP|Nicotinamideadenine dinucleotide phosphate|beta-Nicotinamideadenine dinucleotide phosphate|TPN|Triphosphopyridinenucleotide| + (1E,3E)-4-Hydroxybuta-1,3-diene-1,2,4-tricarboxylate

22108. R16272
   NADH|DPNH|Reducednicotinamide adenine dinucleotide| + Oxygen + H+ + 3-Carboxy-cis,cis-muconate <=> H2O + NAD+|NAD|Nicotinamideadenine dinucleotide|DPN|Diphosphopyridinenucleotide|Nadide| + (1E,3E)-4-Hydroxybuta-1,3-diene-1,2,4-tricarboxylate

22109. R15655
   NADH|DPNH|Reducednicotinamide adenine dinucleotide| + Oxygen + H+ + Militarinone C <=> H2O + NAD+|NAD|Nicotinamideadenine dinucleotide|DPN|Diphosphopyridinenucleotide|Nadide| + Militarinone B

22110. R14578
   NADPH + Oxygen + H+ + Militarinone C <=> H2O + NADP+|NADP|Nicotinamideadenine dinucleotide phosphate|beta-Nicotinamideadenine dinucleotide phosphate|TPN|Triphosphopyridinenucleotide| + Militarinone B

22111. R20028
   Oxygen + 2 H+ + Militarinone C <=> H2O + Militarinone B

22112. R21826
   NADH|DPNH|Reducednicotinamide adenine dinucleotide| + H+ + Militarinone B <=> H2O + NAD+|NAD|Nicotinamideadenine dinucleotide|DPN|Diphosphopyridinenucleotide|Nadide| + Militarinone C

22113. R15658
   NADH|DPNH|Reducednicotinamide adenine dinucleotide| + Oxygen + H+ + Tetrangomycin <=> H2O + NAD+|NAD|Nicotinamideadenine dinucleotide|DPN|Diphosphopyridinenucleotide|Nadide| + Rabelomycin

22114. R13429
   NADPH + Oxygen + H+ + Tetrangomycin <=> H2O + NADP+|NADP|Nicotinamideadenine dinucleotide phosphate|beta-Nicotinamideadenine dinucleotide phosphate|TPN|Triphosphopyridinenucleotide| + Rabelomycin

22115. R44806
   dTDP + 104-1 <=> dTDP-L-olivose + Rabelomycin

22116. R13428
   NADPH + Oxygen + H+ + dTDP-beta-L-rhodinose <=> H2O + NADP+|NADP|Nicotinamideadenine dinucleotide phosphate|beta-Nicotinamideadenine dinucleotide phosphate|TPN|Triphosphopyridinenucleotide| + dTDP-L-olivose

22117. R6717
   NADPH + H+ + Torulene <=> NADP+|NADP|Nicotinamideadenine dinucleotide phosphate|beta-Nicotinamideadenine dinucleotide phosphate|TPN|Triphosphopyridinenucleotide| + gamma-Carotene

22118. R9769
   Oxygen + gamma-Carotene <=> Hydrogen peroxide|H2O2|Oxydol| + Torulene

22119. R9587
   Oxygen + Androstenedione <=> Hydrogen peroxide|H2O2|Oxydol| + Androsta-4,9(11)-diene-3,17-dione

22120. R17328
   NADPH + Oxygen + H+ + Androsta-4,9(11)-diene-3,17-dione <=> H2O + NADP+|NADP|Nicotinamideadenine dinucleotide phosphate|beta-Nicotinamideadenine dinucleotide phosphate|TPN|Triphosphopyridinenucleotide| + 9beta,11beta-Epoxyandrost-4-ene-3,17-dione

22121. R17494
   NADH|DPNH|Reducednicotinamide adenine dinucleotide| + Oxygen + H+ + Androsta-4,9(11)-diene-3,17-dione <=> H2O + NAD+|NAD|Nicotinamideadenine dinucleotide|DPN|Diphosphopyridinenucleotide|Nadide| + 9beta,11beta-Epoxyandrost-4-ene-3,17-dione

22122. R133587
   9beta,11beta-Epoxyandrost-4-ene-3,17-dione <=> Adrenosterone

22123. R27586
   Thiamin diphosphate + 21-Deoxycortisone <=> 2-(alpha-Hydroxyethyl)thiamine diphosphate + Adrenosterone

22124. R27574
   Formaldehyde + 2-(alpha-Hydroxyethyl)thiamine diphosphate <=> Thiamin diphosphate + Hydroxyacetone

22125. R21309
   Oxygen + 2 H+ + Acetone <=> H2O + Hydroxyacetone

22126. R22005
   NADH|DPNH|Reducednicotinamide adenine dinucleotide| + H+ + Hydroxyacetone <=> H2O + NAD+|NAD|Nicotinamideadenine dinucleotide|DPN|Diphosphopyridinenucleotide|Nadide| + Acetone

22127. R23500
   S-Adenosyl-L-methionine|S-Adenosylmethionine|AdoMet|SAM| + Acetone <=> S-Adenosyl-L-homocysteine|S-Adenosylhomocysteine| + H+ + Methyl ethyl ketone

22128. R23457
   S-Adenosyl-L-methionine|S-Adenosylmethionine|AdoMet|SAM| + 2-Oxobutanoate <=> S-Adenosyl-L-homocysteine|S-Adenosylhomocysteine| + H+ + 2-Oxopentanoic acid

22129. R23461
   S-Adenosyl-L-methionine|S-Adenosylmethionine|AdoMet|SAM| + Fumarate <=> S-Adenosyl-L-homocysteine|S-Adenosylhomocysteine| + H+ + Mesaconate

22130. R25266
   S-Adenosyl-L-methionine|S-Adenosylmethionine|AdoMet|SAM| + Fumarate <=> S-Adenosyl-L-homocysteine|S-Adenosylhomocysteine| + Mesaconate

22131. R25599
   S-Adenosyl-L-methionine|S-Adenosylmethionine|AdoMet|SAM| + Mesaconate <=> S-Adenosyl-L-homocysteine|S-Adenosylhomocysteine| + 2,3-Dimethylmaleate

22132. R23464
   S-Adenosyl-L-methionine|S-Adenosylmethionine|AdoMet|SAM| + Putrescine <=> S-Adenosyl-L-homocysteine|S-Adenosylhomocysteine| + H+ + N-Methylputrescine

22133. R23466
   S-Adenosyl-L-methionine|S-Adenosylmethionine|AdoMet|SAM| + Butanoyl-CoA <=> S-Adenosyl-L-homocysteine|S-Adenosylhomocysteine| + H+ + 2-Methylbutanoyl-CoA

22134. R23467
   S-Adenosyl-L-methionine|S-Adenosylmethionine|AdoMet|SAM| + Butanoyl-CoA <=> S-Adenosyl-L-homocysteine|S-Adenosylhomocysteine| + H+ + 3-Methylbutanoyl-CoA

22135. R23468
   S-Adenosyl-L-methionine|S-Adenosylmethionine|AdoMet|SAM| + Butanoyl-CoA <=> S-Adenosyl-L-homocysteine|S-Adenosylhomocysteine| + H+ + Pentanoyl-CoA

22136. R23470
   S-Adenosyl-L-methionine|S-Adenosylmethionine|AdoMet|SAM| + 3-Methyl-2-oxobutanoic acid <=> S-Adenosyl-L-homocysteine|S-Adenosylhomocysteine| + H+ + (S)-3-Methyl-2-oxopentanoic acid

22137. R23476
   S-Adenosyl-L-methionine|S-Adenosylmethionine|AdoMet|SAM| + (S)-Malate <=> S-Adenosyl-L-homocysteine|S-Adenosylhomocysteine| + H+ + Citramalate

22138. R23477
   S-Adenosyl-L-methionine|S-Adenosylmethionine|AdoMet|SAM| + (S)-Malate <=> S-Adenosyl-L-homocysteine|S-Adenosylhomocysteine| + H+ + L-threo-3-Methylmalate

22139. R23479
   S-Adenosyl-L-methionine|S-Adenosylmethionine|AdoMet|SAM| + 4-Hydroxybenzoate <=> S-Adenosyl-L-homocysteine|S-Adenosylhomocysteine| + H+ + 4-Methoxybenzoate

22140. R25278
   S-Adenosyl-L-homocysteine|S-Adenosylhomocysteine| + 4-Methoxybenzoate <=> S-Adenosyl-L-methionine|S-Adenosylmethionine|AdoMet|SAM| + 4-Hydroxybenzoate

22141. R19096
   2 NADPH + Oxygen + H+ + 4-Aminobenzoate <=> H2O + 2 NADP+|NADP|Nicotinamideadenine dinucleotide phosphate|beta-Nicotinamideadenine dinucleotide phosphate|TPN|Triphosphopyridinenucleotide| + Ammonia + 4-Hydroxybenzoate

22142. R19222
   2 NADPH + Oxygen + H+ + 4-Chlorobenzoate <=> H2O + 2 NADP+|NADP|Nicotinamideadenine dinucleotide phosphate|beta-Nicotinamideadenine dinucleotide phosphate|TPN|Triphosphopyridinenucleotide| + 4-Hydroxybenzoate + Cl-

22143. R19369
   2 NADPH + Oxygen + H+ + 4-Hydroxyphenylglyoxylate <=> H2O + 2 NADP+|NADP|Nicotinamideadenine dinucleotide phosphate|beta-Nicotinamideadenine dinucleotide phosphate|TPN|Triphosphopyridinenucleotide| + Formate + 4-Hydroxybenzoate

22144. R19422
   2 NADPH + Oxygen + H+ + 4-(beta-D-Glucosyloxy)benzoate <=> H2O + 2 NADP+|NADP|Nicotinamideadenine dinucleotide phosphate|beta-Nicotinamideadenine dinucleotide phosphate|TPN|Triphosphopyridinenucleotide| + D-Glucose + 4-Hydroxybenzoate

22145. R19648
   2 NADPH + Oxygen + H+ + Terephthalate <=> H2O + 2 NADP+|NADP|Nicotinamideadenine dinucleotide phosphate|beta-Nicotinamideadenine dinucleotide phosphate|TPN|Triphosphopyridinenucleotide| + Formate + 4-Hydroxybenzoate

22146. R19727
   2 NADPH + Oxygen + 2 H+ + 4-Nitrobenzoic acid <=> H2O + 2 NADP+|NADP|Nicotinamideadenine dinucleotide phosphate|beta-Nicotinamideadenine dinucleotide phosphate|TPN|Triphosphopyridinenucleotide| + Nitrite + 4-Hydroxybenzoate

22147. R26287
   5,6,7,8-Tetrahydromethanopterin|H4MPT|Tetrahydromethanopterin| + 4-Methoxybenzoate <=> 4-Hydroxybenzoate + 5-Methyl-5,6,7,8-tetrahydromethanopterin|5-Methyltetrahydromethanopterin|5-Methyl-H4MPT|

22148. R42919
   ADP + 4-(beta-D-Glucosyloxy)benzoate <=> 4-Hydroxybenzoate + ADP-glucose

22149. R43611
   GDP-mannose + 4-Hydroxybenzoate <=> GDP + 4-(beta-D-Glucosyloxy)benzoate

22150. R17161
   NADPH + Oxygen + H+ + 4-(beta-D-Glucosyloxy)benzoate <=> H2O + NADP+|NADP|Nicotinamideadenine dinucleotide phosphate|beta-Nicotinamideadenine dinucleotide phosphate|TPN|Triphosphopyridinenucleotide| + CO2 + Arbutin

22151. R14858
   H2O + NADP+|NADP|Nicotinamideadenine dinucleotide phosphate|beta-Nicotinamideadenine dinucleotide phosphate|TPN|Triphosphopyridinenucleotide| + Arbutin <=> NADPH + Oxygen + H+ + Phenylgalactoside

22152. R16578
   NADH|DPNH|Reducednicotinamide adenine dinucleotide| + Oxygen + H+ + Phenylgalactoside <=> H2O + NAD+|NAD|Nicotinamideadenine dinucleotide|DPN|Diphosphopyridinenucleotide|Nadide| + Arbutin

22153. R15663
   NADH|DPNH|Reducednicotinamide adenine dinucleotide| + Oxygen + H+ + Urdamycinone B <=> H2O + NAD+|NAD|Nicotinamideadenine dinucleotide|DPN|Diphosphopyridinenucleotide|Nadide| + 104-1

22154. R13479
   NADPH + Oxygen + H+ + Urdamycinone B <=> H2O + NADP+|NADP|Nicotinamideadenine dinucleotide phosphate|beta-Nicotinamideadenine dinucleotide phosphate|TPN|Triphosphopyridinenucleotide| + 104-1

22155. R6719
   NADP+|NADP|Nicotinamideadenine dinucleotide phosphate|beta-Nicotinamideadenine dinucleotide phosphate|TPN|Triphosphopyridinenucleotide| + cis-1,2-Dihydrobenzene-1,2-diol <=> NADPH + H+ + Catechol

22156. R6764
   NADP+|NADP|Nicotinamideadenine dinucleotide phosphate|beta-Nicotinamideadenine dinucleotide phosphate|TPN|Triphosphopyridinenucleotide| + 1,6-Dihydroxycyclohexa-2,4-diene-1-carboxylate <=> NADPH + CO2 + H+ + Catechol

22157. R14066
   NADPH + Oxygen + H+ + Catechol <=> H2O + NADP+|NADP|Nicotinamideadenine dinucleotide phosphate|beta-Nicotinamideadenine dinucleotide phosphate|TPN|Triphosphopyridinenucleotide| + 1,2,3-Trihydroxybenzene

22158. R6720
   NADP+|NADP|Nicotinamideadenine dinucleotide phosphate|beta-Nicotinamideadenine dinucleotide phosphate|TPN|Triphosphopyridinenucleotide| + 3alpha,7alpha,12alpha-Trihydroxy-5beta-cholestanoyl-CoA <=> NADPH + H+ + 3alpha,7alpha,12alpha-Trihydroxy-5beta-cholest-24-enoyl-CoA

22159. R9751
   Oxygen + 3alpha,7alpha,12alpha-Trihydroxy-5beta-cholestanoyl-CoA <=> Hydrogen peroxide|H2O2|Oxydol| + 3alpha,7alpha,12alpha-Trihydroxy-5beta-cholest-24-enoyl-CoA

22160. R9590
   Oxygen + Dolichyl diphosphate <=> Hydrogen peroxide|H2O2|Oxydol| + all-trans-Pentaprenyl diphosphate

22161. R9599
   Oxygen + L-Tryptophan <=> Hydrogen peroxide|H2O2|Oxydol| + alpha,beta-Didehydrotryptophan

22162. R9602
   Oxygen + Oleoyl-CoA <=> Hydrogen peroxide|H2O2|Oxydol| + Linoleoyl-CoA

22163. R9696
   Oxygen + Linoleoyl-CoA <=> Hydrogen peroxide|H2O2|Oxydol| + gamma-Linolenoyl-CoA

22164. R21556
   NADH|DPNH|Reducednicotinamide adenine dinucleotide| + Oxygen + H+ + Linoleoyl-CoA <=> 2 H2O + NAD+|NAD|Nicotinamideadenine dinucleotide|DPN|Diphosphopyridinenucleotide|Nadide| + gamma-Linolenoyl-CoA

22165. R117769
   Acetyl-CoA|Acetylcoenzyme A| + (6Z,9Z,12Z)-Octadecatrienoic acid <=> Acetate + gamma-Linolenoyl-CoA

22166. R117977
   Succinyl-CoA + (6Z,9Z,12Z)-Octadecatrienoic acid <=> Succinate + gamma-Linolenoyl-CoA

22167. R118109
   Carboxylate + gamma-Linolenoyl-CoA <=> Acyl-CoA|Acylcoenzyme A| + (6Z,9Z,12Z)-Octadecatrienoic acid

22168. R27985
   CoA|CoenzymeA|CoA-SH| + O-Acyltropine <=> Acyl-CoA|Acylcoenzyme A| + Tropine

22169. R27988
   CoA|CoenzymeA|CoA-SH| + Acyl phosphate <=> Orthophosphate + Acyl-CoA|Acylcoenzyme A|

22170. R27990
   CoA|CoenzymeA|CoA-SH| + O-Acylcarnitine <=> Acyl-CoA|Acylcoenzyme A| + L-Carnitine

22171. R16280
   NADH|DPNH|Reducednicotinamide adenine dinucleotide| + Oxygen + H+ + 4-Trimethylammoniobutanoate <=> H2O + NAD+|NAD|Nicotinamideadenine dinucleotide|DPN|Diphosphopyridinenucleotide|Nadide| + L-Carnitine

22172. R15664
   NADH|DPNH|Reducednicotinamide adenine dinucleotide| + Oxygen + H+ + Urdamycin B <=> H2O + NAD+|NAD|Nicotinamideadenine dinucleotide|DPN|Diphosphopyridinenucleotide|Nadide| + 124-1

22173. R14255
   NADPH + Oxygen + H+ + Urdamycin B <=> H2O + NADP+|NADP|Nicotinamideadenine dinucleotide phosphate|beta-Nicotinamideadenine dinucleotide phosphate|TPN|Triphosphopyridinenucleotide| + 124-1

22174. R6732
   NADPH + H+ + 7-Dehydrodesmosterol <=> NADP+|NADP|Nicotinamideadenine dinucleotide phosphate|beta-Nicotinamideadenine dinucleotide phosphate|TPN|Triphosphopyridinenucleotide| + delta7,24-Cholestadien-3beta-ol

22175. R9754
   Oxygen + delta7,24-Cholestadien-3beta-ol <=> Hydrogen peroxide|H2O2|Oxydol| + 7-Dehydrodesmosterol

22176. R9604
   Oxygen + 2-Methylbutanoyl-CoA <=> Hydrogen peroxide|H2O2|Oxydol| + 2-Methylbut-2-enoyl-CoA

22177. R23657
   S-Adenosyl-L-methionine|S-Adenosylmethionine|AdoMet|SAM| + Crotonoyl-CoA <=> S-Adenosyl-L-homocysteine|S-Adenosylhomocysteine| + H+ + 2-Methylbut-2-enoyl-CoA

22178. R23480
   S-Adenosyl-L-methionine|S-Adenosylmethionine|AdoMet|SAM| + Citrate <=> S-Adenosyl-L-homocysteine|S-Adenosylhomocysteine| + H+ + 2-Methylcitrate

22179. R24027
   S-Adenosyl-L-methionine|S-Adenosylmethionine|AdoMet|SAM| + Fe(III)dicitrate <=> S-Adenosyl-L-homocysteine|S-Adenosylhomocysteine| + H+ + Citrate + 2-Methylcitrate

22180. R12501
   CO2 + Aldehyde + Sulfite + Fe(III)dicitrate <=> Oxygen + Citrate + 4-Carboxy-4-hydroxy-2-oxoadipate + Alkanesulfonate

22181. R11915
   Oxygen + 4-Methyl-2-oxopentanoate + Alkanesulfonate <=> CO2 + Aldehyde + Sulfite + 3-Methylbutanoic acid

22182. R12047
   Oxygen + 4-Methyl-2-oxopentanoate + (R)-2,3-Dihydroxypropane-1-sulfonate <=> CO2 + Sulfite + D-Glyceraldehyde + 3-Methylbutanoic acid

22183. R12048
   Oxygen + Indolepyruvate + (R)-2,3-Dihydroxypropane-1-sulfonate <=> CO2 + Sulfite + D-Glyceraldehyde + Indole-3-acetate

22184. R12049
   Oxygen + 2-Oxoadipate + (R)-2,3-Dihydroxypropane-1-sulfonate <=> CO2 + Sulfite + Glutarate + D-Glyceraldehyde

22185. R11851
   Oxygen + 2-Oxoadipate + Sulfoacetate <=> CO2 + Glyoxylate + Sulfite + Glutarate

22186. R11917
   Oxygen + 2-Oxoadipate + Alkanesulfonate <=> CO2 + Aldehyde + Sulfite + Glutarate

22187. R12181
   Oxygen + Taurine + 2-Oxoadipate <=> CO2 + Sulfite + Glutarate + Aminoacetaldehyde

22188. R12247
   Oxygen + 2-Oxoadipate + L-Cysteate <=> CO2 + Sulfite + Glutarate + 2-Aminomalonate semialdehyde

22189. R12379
   Oxygen + 2-Oxoadipate + 3-Aminopropanesulfonate <=> CO2 + Sulfite + Glutarate + 3-Aminopropanal

22190. R10061
   1,3-Diaminopropane + FADH2 + 3-Aminopropanal <=> H2O + FAD + Norspermidine

22191. R12377
   Oxygen + 4-Methyl-2-oxopentanoate + 3-Aminopropanesulfonate <=> CO2 + Sulfite + 3-Aminopropanal + 3-Methylbutanoic acid

22192. R12378
   Oxygen + Indolepyruvate + 3-Aminopropanesulfonate <=> CO2 + Sulfite + Indole-3-acetate + 3-Aminopropanal

22193. R12382
   Oxygen + Oxalureate + 3-Aminopropanesulfonate <=> CO2 + Sulfite + Urea-1-carboxylate + 3-Aminopropanal

22194. R12384
   Oxygen + 2-Oxohexanoic acid + 3-Aminopropanesulfonate <=> CO2 + Sulfite + Pentanoate + 3-Aminopropanal

22195. R12386
   Oxygen + 5-Amino-2-oxopentanoic acid + 3-Aminopropanesulfonate <=> CO2 + Sulfite + 4-Aminobutanoate + 3-Aminopropanal

22196. R12188
   Oxygen + Taurine + 5-Amino-2-oxopentanoic acid <=> CO2 + Sulfite + 4-Aminobutanoate + Aminoacetaldehyde

22197. R12254
   Oxygen + L-Cysteate + 5-Amino-2-oxopentanoic acid <=> CO2 + Sulfite + 4-Aminobutanoate + 2-Aminomalonate semialdehyde

22198. R14086
   NADPH + Oxygen + H+ + 4-Aminobutyraldehyde <=> H2O + NADP+|NADP|Nicotinamideadenine dinucleotide phosphate|beta-Nicotinamideadenine dinucleotide phosphate|TPN|Triphosphopyridinenucleotide| + 4-Aminobutanoate

22199. R14132
   NADPH + Oxygen + H+ + 4-Aminobutanoate <=> H2O + NADP+|NADP|Nicotinamideadenine dinucleotide phosphate|beta-Nicotinamideadenine dinucleotide phosphate|TPN|Triphosphopyridinenucleotide| + 4-Amino-3-hydroxybutanoate

22200. R12221
   Oxygen + Taurine + 2-Oxo-4-hydroxy-5-aminovalerate <=> CO2 + Sulfite + 4-Amino-3-hydroxybutanoate + Aminoacetaldehyde

22201. R12287
   Oxygen + L-Cysteate + 2-Oxo-4-hydroxy-5-aminovalerate <=> CO2 + Sulfite + 4-Amino-3-hydroxybutanoate + 2-Aminomalonate semialdehyde

22202. R12419
   Oxygen + 3-Aminopropanesulfonate + 2-Oxo-4-hydroxy-5-aminovalerate <=> CO2 + Sulfite + 4-Amino-3-hydroxybutanoate + 3-Aminopropanal

22203. R12485
   Oxygen + 2-Hydroxyethanesulfonate + 2-Oxo-4-hydroxy-5-aminovalerate <=> CO2 + Sulfite + Glycolaldehyde + 4-Amino-3-hydroxybutanoate

22204. R12473
   Oxygen + 5-Guanidino-2-oxopentanoate + 2-Hydroxyethanesulfonate <=> CO2 + Sulfite + Glycolaldehyde + 4-Guanidinobutanoate

22205. R12474
   Oxygen + (7R)-7-(5-Carboxy-5-oxopentanoyl)aminocephalosporinate + 2-Hydroxyethanesulfonate <=> CO2 + Sulfite + Glycolaldehyde + (7R)-7-(4-Carboxybutanamido)cephalosporanate

22206. R5766
   H2O + Ubiquinone + (7R)-7-(5-Carboxy-5-oxopentanoyl)aminocephalosporinate <=> CO2 + Ubiquinol + (7R)-7-(4-Carboxybutanamido)cephalosporanate

22207. R11880
   Oxygen + (7R)-7-(5-Carboxy-5-oxopentanoyl)aminocephalosporinate + Sulfoacetate <=> CO2 + Glyoxylate + Sulfite + (7R)-7-(4-Carboxybutanamido)cephalosporanate

22208. R11946
   Oxygen + (7R)-7-(5-Carboxy-5-oxopentanoyl)aminocephalosporinate + Alkanesulfonate <=> CO2 + Aldehyde + Sulfite + (7R)-7-(4-Carboxybutanamido)cephalosporanate

22209. R12012
   Oxygen + (7R)-7-(5-Carboxy-5-oxopentanoyl)aminocephalosporinate + L-Homocysteic acid <=> CO2 + Sulfite + L-Aspartate 4-semialdehyde + (7R)-7-(4-Carboxybutanamido)cephalosporanate

22210. R12078
   Oxygen + (7R)-7-(5-Carboxy-5-oxopentanoyl)aminocephalosporinate + (R)-2,3-Dihydroxypropane-1-sulfonate <=> CO2 + Sulfite + D-Glyceraldehyde + (7R)-7-(4-Carboxybutanamido)cephalosporanate

22211. R12144
   Oxygen + (7R)-7-(5-Carboxy-5-oxopentanoyl)aminocephalosporinate + Sulfoquinovose <=> CO2 + Sulfite + D-galacto-Hexodialdose + (7R)-7-(4-Carboxybutanamido)cephalosporanate

22212. R12210
   Oxygen + Taurine + (7R)-7-(5-Carboxy-5-oxopentanoyl)aminocephalosporinate <=> CO2 + Sulfite + Aminoacetaldehyde + (7R)-7-(4-Carboxybutanamido)cephalosporanate

22213. R12276
   Oxygen + L-Cysteate + (7R)-7-(5-Carboxy-5-oxopentanoyl)aminocephalosporinate <=> CO2 + Sulfite + 2-Aminomalonate semialdehyde + (7R)-7-(4-Carboxybutanamido)cephalosporanate

22214. R12408
   Oxygen + 3-Aminopropanesulfonate + (7R)-7-(5-Carboxy-5-oxopentanoyl)aminocephalosporinate <=> CO2 + Sulfite + 3-Aminopropanal + (7R)-7-(4-Carboxybutanamido)cephalosporanate

22215. R17164
   NADPH + Oxygen + H+ + (7R)-7-(5-Carboxy-5-oxopentanoyl)aminocephalosporinate <=> H2O + NADP+|NADP|Nicotinamideadenine dinucleotide phosphate|beta-Nicotinamideadenine dinucleotide phosphate|TPN|Triphosphopyridinenucleotide| + CO2 + (7R)-7-(4-Carboxybutanamido)cephalosporanate

22216. R17276
   NADH|DPNH|Reducednicotinamide adenine dinucleotide| + Oxygen + H+ + (7R)-7-(5-Carboxy-5-oxopentanoyl)aminocephalosporinate <=> H2O + NAD+|NAD|Nicotinamideadenine dinucleotide|DPN|Diphosphopyridinenucleotide|Nadide| + CO2 + (7R)-7-(4-Carboxybutanamido)cephalosporanate

22217. R19514
   2 NADPH + Oxygen + H+ + (7R)-7-(5-Carboxy-5-oxopentanoyl)aminocephalosporinate <=> H2O + 2 NADP+|NADP|Nicotinamideadenine dinucleotide phosphate|beta-Nicotinamideadenine dinucleotide phosphate|TPN|Triphosphopyridinenucleotide| + Formate + (7R)-7-(4-Carboxybutanamido)cephalosporanate

22218. R40938
   Oxalyl-CoA + (7R)-7-(4-Carboxybutanamido)cephalosporanate <=> CoA|CoenzymeA|CoA-SH| + CO2 + (7R)-7-(5-Carboxy-5-oxopentanoyl)aminocephalosporinate

22219. R27832
   CoA|CoenzymeA|CoA-SH| + Cholesteryl linoleate <=> Cholesterol + Linoleoyl-CoA

22220. R9697
   Oxygen + Linoleoyl-CoA <=> Hydrogen peroxide|H2O2|Oxydol| + (9Z,12Z,15Z)-Octadecatrienoyl-CoA